filtered-Reactions.tbl (DriesClose/Validation-PaRMMoSaHN): 5-aminoimidazole ribonucleotide biosynthesis I
Organism: an organism or community that the file does not name
4 reactions and 5 genes.

- H2O + L-Glutamine + PRPP => PPi + H+ + L-Glutamate + 5-Phosphoribosylamine in the cytosol. 5-phosphoribosylamine:diphosphate phospho-alpha-D-ribosyltransferase (glutamate-amidating) (EC 2.4.2.14), encoded by KDHFCO_05105. KEGG R01072; MetaNetX MNXR100287.
- ATP + Glycine + 5-Phosphoribosylamine => Phosphate + H+ + ADP + GAR in the cytosol. 5-Phospho-D-ribosylamine:glycine ligase (ADP-forming) (EC 6.3.4.13, 6.3.1.3), encoded by KDHFCO_05235. KEGG R04144; MetaNetX MNXR103139.
- H2O + ATP + L-Glutamine + N-Formyl-GAR => Phosphate + H+ + ADP + L-Glutamate + 5'-Phosphoribosylformylglycinamidine in the cytosol. 5'-Phosphoribosylformylglycinamide:L-glutamine amido-ligase (ADP-forming) (EC 6.3.5.3), encoded by KDHFCO_05095 and KDHFCO_05100. MetaNetX MNXR108904.
- ATP + 5'-Phosphoribosylformylglycinamidine => Phosphate + H+ + ADP + AIR in the cytosol. 2-(Formamido)-N1-(5-phosphoribosyl)acetamidine cyclo-ligase (ADP-forming) (EC 6.3.3.1), encoded by KDHFCO_05165. MetaNetX MNXR108734.

Genes: KDHFCO_05105, KDHFCO_05235, KDHFCO_05165, KDHFCO_05095, KDHFCO_05100